Glycerophospholipid metabolism in Lachnoclostridium nov ERR171273 (part 1 of 2)
Subsystem of AGORA2 Lachnoclostridium nov ERR171273, a genome-scale metabolic model of Lachnoclostridium nov ERR171273, version 2.01. It holds 173 reactions and 24 genes.
Reactions are grouped by the subsystem they have in other AGORA2 strains.

1. anteisoheptadecanoyl-UDP-glucosyltransferase (monoglucosyl)
   1,2-Dianteisoheptadecanoyl-sn-glycerol + UDPglucose <=> H+ + Monoglucosyl-1,2 dianteisoheptadecanoylglycerol + UDP  (cytoplasm)
   Genes: ERR171273.contigs.RAST.CDS.642
   MetaNetX MNXR80529

2. anteisoheptadecanoyl-UDP-glucosyltransferase (diglucosyl)
   Monoglucosyl-1,2 dianteisoheptadecanoylglycerol + UDPglucose <=> Diglucosyl-1,2 dianteisoheptadecanoylglycerol + H+ + UDP  (cytoplasm)
   Genes: ERR171273.contigs.RAST.CDS.642
   MetaNetX MNXR80520

3. 14-methyl-hexa-decanoyl-ACP[acyl-carrier-protein] transferase, EC 2.3.1.180
   14-methyl-hexa-decanoyl-ACP + CoA <=> acyl carrier protein + fa12coa,Anteiso-C17:0 CoA Anteisoheptadecanoyl-CoA  (cytoplasm)
   Genes: ERR171273.contigs.RAST.CDS.1990
   MetaNetX MNXR53361

4. 2-methylbutanoyl-CoA[acyl-carrier-protein] transferase, EC 2.3.1.180
   2-methylbutanoyl-CoA(4-) + acyl carrier protein <=> 2-methylbutanoyl-ACP,2-methylbutyryl-ACP + CoA  (cytoplasm)
   Genes: ERR171273.contigs.RAST.CDS.1990
   MetaNetX MNXR53357

5. 12-methyl-tetra-decanoyl-ACP[acyl-carrier-protein] transferase, EC 2.3.1.180
   12-methyl-tetra-decanoyl-ACP + CoA <=> acyl carrier protein + fa4coa,Anteiso-C15:0 CoA Anteisopentadecanoyl-CoA  (cytoplasm)
   Genes: ERR171273.contigs.RAST.CDS.1990
   MetaNetX MNXR53360

6. 2-methylpropionyl-CoA[acyl-carrier-protein] transferase, EC 2.3.1.180
   acyl carrier protein + isobutyryl-CoA(4-) <=> 2-methylpropionyl-ACP,isobutyryl-ACP + CoA  (cytoplasm)
   Genes: ERR171273.contigs.RAST.CDS.1990
   MetaNetX MNXR53359

7. 14-methyl-pentadecanoyl-ACP[acyl-carrier-protein] transferase, EC 2.3.1.180
   14-methyl-pentadecanoyl-ACP + CoA <=> acyl carrier protein + fa6coa,Iso-C16:0 CoA Isohexadecanoyl-CoA  (cytoplasm)
   Genes: ERR171273.contigs.RAST.CDS.1990
   MetaNetX MNXR53365

8. 15-methyl-hexa-decanoyl-ACP[acyl-carrier-protein] transferase, EC 2.3.1.180
   15-methyl-hexa-decanoyl-ACP + CoA <=> acyl carrier protein + fa11coa, Iso-C17:0 CoA Isoheptadecanoyl-CoA  (cytoplasm)
   Genes: ERR171273.contigs.RAST.CDS.1990
   MetaNetX MNXR53363

9. 13-methyl-tetra-decanoyl-ACP[acyl-carrier-protein] transferase, EC 2.3.1.180
   13-methyl-tetra-decanoyl-ACP + CoA <=> acyl carrier protein + fa3coa,Iso-C15:0 CoA Isopentadecanoyl-CoA  (cytoplasm)
   Genes: ERR171273.contigs.RAST.CDS.1990
   MetaNetX MNXR53362

10. 12-methyl-tridecanoyl-ACP[acyl-carrier-protein] transferase, EC 2.3.1.180
   12-methyl-tridecanoyl-ACP + CoA <=> acyl carrier protein + fa1coa,Iso-C14:0 CoA Isotetradecanoyl-CoA  (cytoplasm)
   Genes: ERR171273.contigs.RAST.CDS.1990
   MetaNetX MNXR53364

11. 3-methylbutanoyl-CoA[acyl-carrier-protein] transferase, EC 2.3.1.180
   acyl carrier protein + Isovaleryl-CoA <=> 3-methylbutanoyl-ACP,isovaleryl-ACP + CoA  (cytoplasm)
   Genes: ERR171273.contigs.RAST.CDS.1990
   MetaNetX MNXR53358

12. hexadecanoyl-ACP[acyl-carrier-protein] transferase, EC 2.3.1.180
   CoA + Palmitoyl-ACP (n-C16:0ACP) <=> acyl carrier protein + Palmitoyl-CoA (n-C16:0CoA)  (cytoplasm)
   Genes: ERR171273.contigs.RAST.CDS.1990
   MetaNetX MNXR78083

13. stearyl-ACP[acyl-carrier-protein] transferase, EC 2.3.1.180
   CoA + Octadecanoyl-ACP (n-C18:0ACP) <=> acyl carrier protein + Stearoyl-CoA (n-C18:0CoA)  (cytoplasm)
   Genes: ERR171273.contigs.RAST.CDS.1990
   MetaNetX MNXR53368

14. tetradecanoyl-ACP[acyl-carrier-protein] transferase, EC 2.3.1.180
   CoA + Myristoyl-ACP (n-C14:0ACP) <=> acyl carrier protein + Tetradecanoyl-CoA (n-C14:0CoA)  (cytoplasm)
   Genes: ERR171273.contigs.RAST.CDS.1990
   MetaNetX MNXR53366

15. myristoyl-1-acylglycerol-3-phosphate O-acyltransferase, EC 2.3.1.51
   1-tetradecanoyl-sn-glycerol 3-phosphate + Tetradecanoyl-CoA (n-C14:0CoA) => CoA + 1,2-ditetradecanoyl-sn-glycerol 3-phosphate  (cytoplasm)
   Genes: ERR171273.contigs.RAST.CDS.743 or ERR171273.contigs.RAST.CDS.2596
   MetaNetX MNXR94333

16. CDP-diacylglycerol synthetase (n-C14:0), EC 2.7.7.41
   CTP + H+ + 1,2-ditetradecanoyl-sn-glycerol 3-phosphate => CDP-1,2-ditetradecanoylglycerol + Diphosphate  (cytoplasm)
   Genes: ERR171273.contigs.RAST.CDS.1078
   MetaNetX MNXR82152

17. Phosphatidylglycerol synthase (n-C14:0), EC 2.7.8.5
   CDP-1,2-ditetradecanoylglycerol + Glycerol 3-phosphate => CMP + H+ + Phosphatidylglycerophosphate (ditetradecanoyl, n-C14:0)  (cytoplasm)
   Genes: ERR171273.contigs.RAST.CDS.906 or ERR171273.contigs.RAST.CDS.123
   MetaNetX MNXR69693

18. Phosphatidylserine syntase (n-C14:0), EC 2.7.8.8
   CDP-1,2-ditetradecanoylglycerol + L-serine => CMP + H+ + phosphatidylserine (ditetradecanoyl, n-C14:0)  (cytoplasm)
   Genes: ERR171273.contigs.RAST.CDS.1024
   MetaNetX MNXR69813

19. Phosphatidylserine decarboxylase (n-C14:0), EC 4.1.1.65
   H+ + phosphatidylserine (ditetradecanoyl, n-C14:0) => CO2 + phosphatidylethanolamine (ditetradecanoyl, n-C14:0)  (cytoplasm)
   Genes: ERR171273.contigs.RAST.CDS.1023
   MetaNetX MNXR69802

20. stearoyl-1-acylglycerol-3-phosphate O-acyltransferase, EC 2.3.1.51
   1-octadecanoyl-sn-glycerol 3-phosphate + Stearoyl-CoA (n-C18:0CoA) => CoA + 1,2-dioctadecanoyl-sn-glycerol 3-phosphate  (cytoplasm)
   Genes: ERR171273.contigs.RAST.CDS.2596 or ERR171273.contigs.RAST.CDS.743
   MetaNetX MNXR94334

21. CDP-diacylglycerol synthetase (n-C18:0), EC 2.7.7.41
   CTP + H+ + 1,2-dioctadecanoyl-sn-glycerol 3-phosphate => CDP-1,2-dioctadecanoylglycerol + Diphosphate  (cytoplasm)
   Genes: ERR171273.contigs.RAST.CDS.1078
   MetaNetX MNXR82154

22. Phosphatidylglycerol synthase (n-C18:0), EC 2.7.8.5
   CDP-1,2-dioctadecanoylglycerol + Glycerol 3-phosphate => CMP + H+ + Phosphatidylglycerophosphate (dioctadecanoyl, n-C18:0)  (cytoplasm)
   Genes: ERR171273.contigs.RAST.CDS.123 or ERR171273.contigs.RAST.CDS.906
   MetaNetX MNXR69698

23. phosphatidylglycerol phosphate phosphatase (n-C18:0), EC 3.1.3.27
   H2O + Phosphatidylglycerophosphate (dioctadecanoyl, n-C18:0) => Phosphatidylglycerol (dioctadecanoyl, n-C18:0) + phosphate  (cytoplasm)
   MetaNetX MNXR69686

24. stearoyl-cardiolipin synthase, EC 2.7.8.-
   2 Phosphatidylglycerol (dioctadecanoyl, n-C18:0) <=> cardiolipin (tetraoctadecanoyl, n-C18:0) + Glycerol  (cytoplasm)
   Genes: ERR171273.contigs.RAST.CDS.2957 or ERR171273.contigs.RAST.CDS.2622
   MetaNetX MNXR80555

25. myristoyl-cardiolipin synthase, EC 2.7.8.-
   2 Phosphatidylglycerol (ditetradecanoyl, n-C14:0) <=> cardiolipin (tetratetradecanoyl, n-C14:0) + Glycerol  (cytoplasm)
   Genes: ERR171273.contigs.RAST.CDS.2957 or ERR171273.contigs.RAST.CDS.2622
   MetaNetX MNXR94338

26. palmitoyl-cardiolipin synthase, EC 2.7.8.-
   2 Phosphatidylglycerol (dihexadecanoyl, n-C16:0) <=> cardiolipin (tetrahexadecanoyl, n-C16:0) + Glycerol  (cytoplasm)
   Genes: ERR171273.contigs.RAST.CDS.2622 or ERR171273.contigs.RAST.CDS.2957
   MetaNetX MNXR80553

27. anteisopentadecanoyl-cardiolipin synthase, EC 2.7.8.-
   2 Phosphatidylglycerol (12-methyl-tetradecanoyl, anteiso-C15) <=> cardiolipin (12-methyl-tetradecanoyl, anteiso-C15) + Glycerol  (cytoplasm)
   Genes: ERR171273.contigs.RAST.CDS.2622 or ERR171273.contigs.RAST.CDS.2957
   MetaNetX MNXR80560

28. anteisoheptadecanoyl-cardiolipin synthase, EC 2.7.8.-
   2 Phosphatidylglycerol (14-methyl-hexadecanoyl, anteiso-C17) <=> cardiolipin (14-methyl-hexadecanoyl, anteiso-C17) + Glycerol  (cytoplasm)
   Genes: ERR171273.contigs.RAST.CDS.2957 or ERR171273.contigs.RAST.CDS.2622
   MetaNetX MNXR80557

29. isotetradecanoyl-cardiolipin synthase, EC 2.7.8.-
   2 Phosphatidylglycerol (12-methyltridecanoyl, iso-C14) <=> cardiolipin (12-methyl-tridecanoyl, iso-C14) + Glycerol  (cytoplasm)
   Genes: ERR171273.contigs.RAST.CDS.2622 or ERR171273.contigs.RAST.CDS.2957
   MetaNetX MNXR80558

30. isopentadecanoyl-cardiolipin synthase, EC 2.7.8.-
   2 Phosphatidylglycerol (13-methyltetradecanoyl, iso-C15) <=> cardiolipin (13-methyl-tetradecanoyl, iso-C15) + Glycerol  (cytoplasm)
   Genes: ERR171273.contigs.RAST.CDS.2622 or ERR171273.contigs.RAST.CDS.2957
   MetaNetX MNXR80559

31. isohexadecanoyl-cardiolipin synthase, EC 2.7.8.-
   2 Phosphatidylglycerol (14-methylpentadecanoyl, iso-C16) <=> cardiolipin (14-methyl-pentadecanoyl, iso-C16) + Glycerol  (cytoplasm)
   Genes: ERR171273.contigs.RAST.CDS.2622 or ERR171273.contigs.RAST.CDS.2957
   MetaNetX MNXR80561

32. isoheptadecanoyl-cardiolipin synthase, EC 2.7.8.-
   2 Phosphatidylglycerol (15-methyl-hexadecanoyl, iso-C17) <=> cardiolipin (15-methyl-hexadecanoyl, iso-C17) + Glycerol  (cytoplasm)
   Genes: ERR171273.contigs.RAST.CDS.2622 or ERR171273.contigs.RAST.CDS.2957
   MetaNetX MNXR80556

33. Glycerol Kinase, EC 2.7.1.30
   ATP + Glycerol => ADP + Glycerol 3-phosphate + H+  (cytoplasm)
   Genes: ERR171273.contigs.RAST.CDS.480 or ERR171273.contigs.RAST.CDS.3196
   Rhea 21647; KEGG R00847; MetaNetX MNXR100348

34. glycerol-3-phosphate acyltransferase (C12:0), EC 2.3.1.15
   Dodecanoyl-ACP (n-C12:0ACP) + Glycerol 3-phosphate => 1-acyl-sn-glycerol 3-phosphate(2-) + acyl carrier protein  (cytoplasm)
   Genes: ERR171273.contigs.RAST.CDS.2088 and ERR171273.contigs.RAST.CDS.1182
   MetaNetX MNXR55513

35. 1-tetradecanoyl-sn-glycerol 3-phosphate O-acyltransferase (n-C12:0), EC 2.3.1.51
   1-acyl-sn-glycerol 3-phosphate(2-) + Dodecanoyl-ACP (n-C12:0ACP) => acyl carrier protein + 1,2-didodecanoyl-sn-glycerol 3-phosphate  (cytoplasm)
   Genes: ERR171273.contigs.RAST.CDS.2596 or ERR171273.contigs.RAST.CDS.743
   MetaNetX MNXR68311

36. CDP-diacylglycerol synthetase (n-C12:0), EC 2.7.7.41
   CTP + H+ + 1,2-didodecanoyl-sn-glycerol 3-phosphate => CDP-1,2-didodecanoylglycerol + Diphosphate  (cytoplasm)
   Genes: ERR171273.contigs.RAST.CDS.1078
   MetaNetX MNXR68647

37. Phosphatidylglycerol synthase (n-C12:0), EC 2.7.8.5
   CDP-1,2-didodecanoylglycerol + Glycerol 3-phosphate => CMP + H+ + Phosphatidylglycerophosphate (didodecanoyl, n-C12:0)  (cytoplasm)
   Genes: ERR171273.contigs.RAST.CDS.123 or ERR171273.contigs.RAST.CDS.906
   MetaNetX MNXR69692

38. Phosphatidylserine syntase (n-C12:0), EC 2.7.8.8
   CDP-1,2-didodecanoylglycerol + L-serine => CMP + H+ + phosphatidylserine (didodecanoyl, n-C12:0)  (cytoplasm)
   Genes: ERR171273.contigs.RAST.CDS.1024
   MetaNetX MNXR69812

39. Phosphatidylserine decarboxylase (n-C12:0), EC 4.1.1.65
   H+ + phosphatidylserine (didodecanoyl, n-C12:0) => CO2 + phosphatidylethanolamine (didodecanoyl, n-C12:0)  (cytoplasm)
   Genes: ERR171273.contigs.RAST.CDS.1023
   MetaNetX MNXR84034

40. Lysophospholipase L1 (2-acylglycerophosphotidate, n-C12:0), EC 3.1.1.5
   1-acyl-sn-glycerol 3-phosphate(2-) + H2O => laurate + Glycerol 3-phosphate + H+  (cytoplasm)
   Genes: ERR171273.contigs.RAST.CDS.1214 or ERR171273.contigs.RAST.CDS.353
   MetaNetX MNXR3269

41. glycerol-3-phosphate acyltransferase (C14:0), EC 2.3.1.15
   Glycerol 3-phosphate + Myristoyl-ACP (n-C14:0ACP) => 1-tetradecanoyl-sn-glycerol 3-phosphate + acyl carrier protein  (cytoplasm)
   Genes: ERR171273.contigs.RAST.CDS.2088 and ERR171273.contigs.RAST.CDS.1182
   MetaNetX MNXR69065

42. 1-tetradecanoyl-sn-glycerol 3-phosphate O-acyltransferase (n-C14:0), EC 2.3.1.51
   1-tetradecanoyl-sn-glycerol 3-phosphate + Myristoyl-ACP (n-C14:0ACP) => acyl carrier protein + 1,2-ditetradecanoyl-sn-glycerol 3-phosphate  (cytoplasm)
   Genes: ERR171273.contigs.RAST.CDS.743 or ERR171273.contigs.RAST.CDS.2596
   MetaNetX MNXR81582

43. Lysophospholipase L1 (2-acylglycerophosphotidate, n-C14:0), EC 3.1.1.5
   1-tetradecanoyl-sn-glycerol 3-phosphate + H2O => Glycerol 3-phosphate + H+ + tetradecanoate (n-C14:0)  (cytoplasm)
   Genes: ERR171273.contigs.RAST.CDS.353 or ERR171273.contigs.RAST.CDS.1214
   MetaNetX MNXR3270

44. glycerol-3-phosphate acyltransferase (C14:1), EC 2.3.1.15
   Glycerol 3-phosphate + cis-tetradec-7-enoyl-[acyl-carrier protein] (n-C14:1) => 1-tetradec-7-enoyl-sn-glycerol 3-phosphate + acyl carrier protein  (cytoplasm)
   Genes: ERR171273.contigs.RAST.CDS.1182 and ERR171273.contigs.RAST.CDS.2088
   MetaNetX MNXR69066

45. 1-tetradec-7-enoyl-sn-glycerol 3-phosphate O-acyltransferase (n-C14:1), EC 2.3.1.51
   1-tetradec-7-enoyl-sn-glycerol 3-phosphate + cis-tetradec-7-enoyl-[acyl-carrier protein] (n-C14:1) => acyl carrier protein + 1,2-ditetradec-7-enoyl-sn-glycerol 3-phosphate  (cytoplasm)
   Genes: ERR171273.contigs.RAST.CDS.2596 or ERR171273.contigs.RAST.CDS.743
   MetaNetX MNXR68313

46. CDP-diacylglycerol synthetase (n-C14:1), EC 2.7.7.41
   CTP + H+ + 1,2-ditetradec-7-enoyl-sn-glycerol 3-phosphate => CDP-1,2-ditetradec-7-enoylglycerol + Diphosphate  (cytoplasm)
   Genes: ERR171273.contigs.RAST.CDS.1078
   MetaNetX MNXR68649

47. Phosphatidylglycerol synthase (n-C14:1), EC 2.7.8.5
   CDP-1,2-ditetradec-7-enoylglycerol + Glycerol 3-phosphate => CMP + H+ + Phosphatidylglycerophosphate (ditetradec-7-enoyl, n-C14:1)  (cytoplasm)
   Genes: ERR171273.contigs.RAST.CDS.123 or ERR171273.contigs.RAST.CDS.906
   MetaNetX MNXR69694

48. Phosphatidylserine syntase (n-C14:1), EC 2.7.8.8
   CDP-1,2-ditetradec-7-enoylglycerol + L-serine => CMP + H+ + phosphatidylserine (ditetradec-7-enoyl, n-C14:1)  (cytoplasm)
   Genes: ERR171273.contigs.RAST.CDS.1024
   MetaNetX MNXR69814

49. Phosphatidylserine decarboxylase (n-C14:1), EC 4.1.1.65
   H+ + phosphatidylserine (ditetradec-7-enoyl, n-C14:1) => CO2 + phosphatidylethanolamine (ditetradec-7-enoyl, n-C14:1)  (cytoplasm)
   Genes: ERR171273.contigs.RAST.CDS.1023
   MetaNetX MNXR94266

50. Lysophospholipase L1 (2-acylglycerophosphotidate, n-C14:1), EC 3.1.1.5
   1-tetradec-7-enoyl-sn-glycerol 3-phosphate + H2O => Glycerol 3-phosphate + H+ + tetradecenoate (n-C14:1)  (cytoplasm)
   Genes: ERR171273.contigs.RAST.CDS.353 or ERR171273.contigs.RAST.CDS.1214
   MetaNetX MNXR69333

51. glycerol-3-phosphate acyltransferase (C16:0), EC 2.3.1.15
   Glycerol 3-phosphate + Palmitoyl-ACP (n-C16:0ACP) => 1-hexadecanoyl-sn-glycerol 3-phosphate + acyl carrier protein  (cytoplasm)
   Genes: ERR171273.contigs.RAST.CDS.2088 and ERR171273.contigs.RAST.CDS.1182
   MetaNetX MNXR69067

52. palmitoyl-1-acylglycerol-3-phosphate O-acyltransferase, EC 2.3.1.51
   1-hexadecanoyl-sn-glycerol 3-phosphate + Palmitoyl-CoA (n-C16:0CoA) => CoA + 1,2-dihexadecanoyl-sn-glycerol 3-phosphate  (cytoplasm)
   Genes: ERR171273.contigs.RAST.CDS.743 or ERR171273.contigs.RAST.CDS.2596
   MetaNetX MNXR94332

53. CDP-diacylglycerol synthetase (n-C16:0), EC 2.7.7.41
   CTP + H+ + 1,2-dihexadecanoyl-sn-glycerol 3-phosphate => CDP-1,2-dihexadecanoylglycerol + Diphosphate  (cytoplasm)
   Genes: ERR171273.contigs.RAST.CDS.1078
   MetaNetX MNXR82153

54. Phosphatidylglycerol synthase (n-C16:0), EC 2.7.8.5
   CDP-1,2-dihexadecanoylglycerol + Glycerol 3-phosphate => CMP + H+ + Phosphatidylglycerophosphate (dihexadecanoyl, n-C16:0)  (cytoplasm)
   Genes: ERR171273.contigs.RAST.CDS.123 or ERR171273.contigs.RAST.CDS.906
   MetaNetX MNXR69695

55. Phosphatidylserine syntase (n-C16:0), EC 2.7.8.8
   CDP-1,2-dihexadecanoylglycerol + L-serine => CMP + H+ + phosphatidylserine (dihexadecanoyl, n-C16:0)  (cytoplasm)
   Genes: ERR171273.contigs.RAST.CDS.1024
   MetaNetX MNXR69815

56. Phosphatidylserine decarboxylase (n-C16:0), EC 4.1.1.65
   H+ + phosphatidylserine (dihexadecanoyl, n-C16:0) => CO2 + phosphatidylethanolamine (dihexadecanoyl, n-C16:0)  (cytoplasm)
   Genes: ERR171273.contigs.RAST.CDS.1023
   MetaNetX MNXR69804

57. 1-hexadecanoyl-sn-glycerol 3-phosphate O-acyltransferase (n-C16:0), EC 2.3.1.51
   1-hexadecanoyl-sn-glycerol 3-phosphate + Palmitoyl-ACP (n-C16:0ACP) => acyl carrier protein + 1,2-dihexadecanoyl-sn-glycerol 3-phosphate  (cytoplasm)
   Genes: ERR171273.contigs.RAST.CDS.2596 or ERR171273.contigs.RAST.CDS.743
   MetaNetX MNXR81583

58. Lysophospholipase L1 (2-acylglycerophosphotidate, n-C16:0), EC 3.1.1.5
   1-hexadecanoyl-sn-glycerol 3-phosphate + H2O => Glycerol 3-phosphate + H+ + Hexadecanoate (n-C16:0)  (cytoplasm)
   Genes: ERR171273.contigs.RAST.CDS.1214 or ERR171273.contigs.RAST.CDS.353
   MetaNetX MNXR69334

59. glycerol-3-phosphate acyltransferase (C16:1), EC 2.3.1.15
   Glycerol 3-phosphate + cis-hexadec-9-enoyl-[acyl-carrier protein] (n-C16:1) => 1-hexadec-9-enoyl-sn-glycerol 3-phosphate + acyl carrier protein  (cytoplasm)
   Genes: ERR171273.contigs.RAST.CDS.1182 and ERR171273.contigs.RAST.CDS.2088
   MetaNetX MNXR82925

60. 1-hexadec-7-enoyl-sn-glycerol 3-phosphate O-acyltransferase (n-C16:1), EC 2.3.1.51
   1-hexadec-9-enoyl-sn-glycerol 3-phosphate + cis-hexadec-9-enoyl-[acyl-carrier protein] (n-C16:1) => acyl carrier protein + 1,2-dihexadec-9-enoyl-sn-glycerol 3-phosphate  (cytoplasm)
   Genes: ERR171273.contigs.RAST.CDS.2596 or ERR171273.contigs.RAST.CDS.743
   MetaNetX MNXR81585

61. CDP-diacylglycerol synthetase (n-C16:1), EC 2.7.7.41
   CTP + H+ + 1,2-dihexadec-9-enoyl-sn-glycerol 3-phosphate => CDP-1,2-dihexadec-9-enoylglycerol + Diphosphate  (cytoplasm)
   Genes: ERR171273.contigs.RAST.CDS.1078
   MetaNetX MNXR68652

62. Phosphatidylglycerol synthase (n-C16:1), EC 2.7.8.5
   CDP-1,2-dihexadec-9-enoylglycerol + Glycerol 3-phosphate => CMP + H+ + Phosphatidylglycerophosphate (dihexadec-9-enoyl, n-C16:1)  (cytoplasm)
   Genes: ERR171273.contigs.RAST.CDS.906 or ERR171273.contigs.RAST.CDS.123
   MetaNetX MNXR69697

63. Phosphatidylserine syntase (n-C16:1), EC 2.7.8.8
   CDP-1,2-dihexadec-9-enoylglycerol + L-serine => CMP + H+ + phosphatidylserine (dihexadec-9-enoyl, n-C16:1)  (cytoplasm)
   Genes: ERR171273.contigs.RAST.CDS.1024
   MetaNetX MNXR69816

64. Phosphatidylserine decarboxylase (n-C16:1), EC 4.1.1.65
   H+ + phosphatidylserine (dihexadec-9-enoyl, n-C16:1) => CO2 + phosphatidylethanolamine (dihexadec-9enoyl, n-C16:1)  (cytoplasm)
   Genes: ERR171273.contigs.RAST.CDS.1023
   MetaNetX MNXR84036

65. Lysophospholipase L1 (2-acylglycerophosphotidate, n-C16:1), EC 3.1.1.5
   1-hexadec-9-enoyl-sn-glycerol 3-phosphate + H2O => Glycerol 3-phosphate + H+ + Hexadecenoate (n-C16:1)  (cytoplasm)
   Genes: ERR171273.contigs.RAST.CDS.1214 or ERR171273.contigs.RAST.CDS.353
   MetaNetX MNXR80380

66. glycerol-3-phosphate acyltransferase (C18:0), EC 2.3.1.15
   Glycerol 3-phosphate + Octadecanoyl-ACP (n-C18:0ACP) => 1-octadecanoyl-sn-glycerol 3-phosphate + acyl carrier protein  (cytoplasm)
   Genes: ERR171273.contigs.RAST.CDS.2088 and ERR171273.contigs.RAST.CDS.1182
   MetaNetX MNXR82926

67. 1-octadecanoyl-sn-glycerol 3-phosphate O-acyltransferase (n-C18:0), EC 2.3.1.51
   1-octadecanoyl-sn-glycerol 3-phosphate + Octadecanoyl-ACP (n-C18:0ACP) => acyl carrier protein + 1,2-dioctadecanoyl-sn-glycerol 3-phosphate  (cytoplasm)
   Genes: ERR171273.contigs.RAST.CDS.2596 or ERR171273.contigs.RAST.CDS.743
   MetaNetX MNXR81586

68. Lysophospholipase L1 (2-acylglycerophosphotidate, n-C18:0), EC 3.1.1.5
   1-octadecanoyl-sn-glycerol 3-phosphate + H2O => Glycerol 3-phosphate + H+ + octadecanoate (n-C18:0)  (cytoplasm)
   Genes: ERR171273.contigs.RAST.CDS.353 or ERR171273.contigs.RAST.CDS.1214
   MetaNetX MNXR69336

69. glycerol-3-phosphate acyltransferase (C18:1), EC 2.3.1.15
   Glycerol 3-phosphate + cis-octadec-11-enoyl-[acyl-carrier protein] (n-C18:1) => 1-octadec-11-enoyl-sn-glycerol 3-phosphate + acyl carrier protein  (cytoplasm)
   Genes: ERR171273.contigs.RAST.CDS.1182 and ERR171273.contigs.RAST.CDS.2088
   MetaNetX MNXR82928

70. 1-octadec-7-enoyl-sn-glycerol 3-phosphate O-acyltransferase (n-C18:1), EC 2.3.1.51
   1-octadec-11-enoyl-sn-glycerol 3-phosphate + cis-octadec-11-enoyl-[acyl-carrier protein] (n-C18:1) => acyl carrier protein + 1,2-dioctadec-11-enoyl-sn-glycerol 3-phosphate  (cytoplasm)
   Genes: ERR171273.contigs.RAST.CDS.743 or ERR171273.contigs.RAST.CDS.2596
   MetaNetX MNXR81588

71. CDP-diacylglycerol synthetase (n-C18:1), EC 2.7.7.41
   CTP + H+ + 1,2-dioctadec-11-enoyl-sn-glycerol 3-phosphate => CDP-1,2-dioctadec-11-enoylglycerol + Diphosphate  (cytoplasm)
   Genes: ERR171273.contigs.RAST.CDS.1078
   MetaNetX MNXR68654

72. Phosphatidylglycerol synthase (n-C18:1), EC 2.7.8.5
   CDP-1,2-dioctadec-11-enoylglycerol + Glycerol 3-phosphate => CMP + H+ + Phosphatidylglycerophosphate (dioctadec-11-enoyl, n-C18:1)  (cytoplasm)
   Genes: ERR171273.contigs.RAST.CDS.123 or ERR171273.contigs.RAST.CDS.906
   MetaNetX MNXR69699

73. Phosphatidylserine syntase (n-C18:1), EC 2.7.8.8
   CDP-1,2-dioctadec-11-enoylglycerol + L-serine => CMP + H+ + phosphatidylserine (dioctadec-11-enoyl, n-C18:1)  (cytoplasm)
   Genes: ERR171273.contigs.RAST.CDS.1024
   MetaNetX MNXR69818

74. Phosphatidylserine decarboxylase (n-C18:1), EC 4.1.1.65
   H+ + phosphatidylserine (dioctadec-11-enoyl, n-C18:1) => CO2 + phosphatidylethanolamine (dioctadec-11-enoyl, n-C18:1)  (cytoplasm)
   Genes: ERR171273.contigs.RAST.CDS.1023
   MetaNetX MNXR69807

75. Lysophospholipase L1 (2-acylglycerophosphotidate, n-C18:1), EC 3.1.1.5
   1-octadec-11-enoyl-sn-glycerol 3-phosphate + H2O => Glycerol 3-phosphate + H+ + octadecenoate (n-C18:1)  (cytoplasm)
   Genes: ERR171273.contigs.RAST.CDS.353 or ERR171273.contigs.RAST.CDS.1214
   MetaNetX MNXR69337

76. anteisopentadecanoyl-glycerol-3-phosphate O-acyltransferase, EC 2.3.1.15
   fa4coa,Anteiso-C15:0 CoA Anteisopentadecanoyl-CoA + Glycerol 3-phosphate + H+ => 1-anteisopentadecanoyl-sn-glycerol 3-phosphate (12-methyl-tetradecanoyl, anteiso-C15) + CoA  (cytoplasm)
   Genes: ERR171273.contigs.RAST.CDS.2088 and ERR171273.contigs.RAST.CDS.1182
   MetaNetX MNXR28666

77. anteisopentadecanoyl-1-acylglycerol-3-phosphate O-acyltransferase, EC 2.3.1.51
   1-anteisopentadecanoyl-sn-glycerol 3-phosphate (12-methyl-tetradecanoyl, anteiso-C15) + fa4coa,Anteiso-C15:0 CoA Anteisopentadecanoyl-CoA => CoA + H+ + 1,2-dianteisopentadecanoyl-sn-glycerol 3-phosphate (12-methyl-tetradecanoyl, anteiso-C15)  (cytoplasm)
   Genes: ERR171273.contigs.RAST.CDS.2596 or ERR171273.contigs.RAST.CDS.743
   MetaNetX MNXR28675

78. anteisopentadecanoyl-phosphatidate cytidylyltransferase, EC 2.7.7.41
   CTP + H+ + 1,2-dianteisopentadecanoyl-sn-glycerol 3-phosphate (12-methyl-tetradecanoyl, anteiso-C15) => CDP-1,2-dianteisopentadecanoylglycerol (12-methyl-tetradecanoyl, anteiso-C15) + Diphosphate  (cytoplasm)
   Genes: ERR171273.contigs.RAST.CDS.1078
   MetaNetX MNXR80505

79. anteisopentadecanoyl-CDPdiacylglycerolsn-glycerol-3-phosphate 3-phosphatidyltransferase, EC 2.7.8.5
   CDP-1,2-dianteisopentadecanoylglycerol (12-methyl-tetradecanoyl, anteiso-C15) + Glycerol 3-phosphate => CMP + H+ + Phosphatidylglycerophosphate (12-methyl-tetradecanoyl, anteiso-C15)  (cytoplasm)
   Genes: ERR171273.contigs.RAST.CDS.906 or ERR171273.contigs.RAST.CDS.123
   MetaNetX MNXR28720

80. anteisopentadecanoyl-CDPdiacylglycerol-serine O-phosphatidyltransferase, EC 2.7.8.8
   CDP-1,2-dianteisopentadecanoylglycerol (12-methyl-tetradecanoyl, anteiso-C15) + L-serine => CMP + H+ + Phosphatidylserine (12-methyl-tetradecanoyl, anteiso-C15)  (cytoplasm)
   Genes: ERR171273.contigs.RAST.CDS.1024
   MetaNetX MNXR28687

81. anteisopentadecanoyl-phosphatidylserine decarboxylase, EC 4.1.1.65
   H+ + Phosphatidylserine (12-methyl-tetradecanoyl, anteiso-C15) => CO2 + Phosphatidylethanolamine (12-methyl-tetradecanoyl, anteiso-C15)  (cytoplasm)
   Genes: ERR171273.contigs.RAST.CDS.1023
   MetaNetX MNXR28693

82. anteisoheptadecanoyl-glycerol-3-phosphate O-acyltransferase, EC 2.3.1.15
   fa12coa,Anteiso-C17:0 CoA Anteisoheptadecanoyl-CoA + Glycerol 3-phosphate => 1-anteisoheptadecanoyl-sn-glycerol 3-phosphate (14-methyl-hexadecanoyl, anteiso-C17) + CoA  (cytoplasm)
   Genes: ERR171273.contigs.RAST.CDS.1182 and ERR171273.contigs.RAST.CDS.2088
   MetaNetX MNXR28663

83. anteisoheptadecanoyl-1-acylglycerol-3-phosphate O-acyltransferase, EC 2.3.1.51
   1-anteisoheptadecanoyl-sn-glycerol 3-phosphate (14-methyl-hexadecanoyl, anteiso-C17) + fa12coa,Anteiso-C17:0 CoA Anteisoheptadecanoyl-CoA => CoA + 1,2-dianteisoheptadecanoyl-sn-glycerol 3-phosphate (14-methyl-hexadecanoyl, anteiso-C17)  (cytoplasm)
   Genes: ERR171273.contigs.RAST.CDS.2596 or ERR171273.contigs.RAST.CDS.743
   MetaNetX MNXR28671

84. anteisoheptadecanoyl-phosphatidate cytidylyltransferase, EC 2.7.7.41
   CTP + H+ + 1,2-dianteisoheptadecanoyl-sn-glycerol 3-phosphate (14-methyl-hexadecanoyl, anteiso-C17) => CDP-1,2-dianteisoheptadecanoylglycerol (14-methyl-hexadecanoyl, anteiso-C17) + Diphosphate  (cytoplasm)
   Genes: ERR171273.contigs.RAST.CDS.1078
   MetaNetX MNXR80502

85. anteisoheptadecanoyl-CDPdiacylglycerolsn-glycerol-3-phosphate 3-phosphatidyltransferase, EC 2.7.8.5
   CDP-1,2-dianteisoheptadecanoylglycerol (14-methyl-hexadecanoyl, anteiso-C17) + Glycerol 3-phosphate => CMP + H+ + Phosphatidylglycerophosphate (14-methyl-hexadecanoyl, anteiso-C17)  (cytoplasm)
   Genes: ERR171273.contigs.RAST.CDS.906 or ERR171273.contigs.RAST.CDS.123
   MetaNetX MNXR28717

86. anteisoheptadecanoyl-Phosphatidylglycerophosphate phosphohydrolase, EC 3.1.3.27
   H2O + Phosphatidylglycerophosphate (14-methyl-hexadecanoyl, anteiso-C17) => Phosphatidylglycerol (14-methyl-hexadecanoyl, anteiso-C17) + phosphate  (cytoplasm)
   MetaNetX MNXR28723

87. anteisoheptadecanoyl-CDPdiacylglycerol-serine O-phosphatidyltransferase, EC 2.7.8.8
   CDP-1,2-dianteisoheptadecanoylglycerol (14-methyl-hexadecanoyl, anteiso-C17) + L-serine => CMP + H+ + Phosphatidylserine (14-methyl-hexadecanoyl, anteiso-C17)  (cytoplasm)
   Genes: ERR171273.contigs.RAST.CDS.1024
   MetaNetX MNXR28684

88. anteisoheptadecanoyl-phosphatidylserine decarboxylase, EC 4.1.1.65
   H+ + Phosphatidylserine (14-methyl-hexadecanoyl, anteiso-C17) => CO2 + Phosphatidylethanolamine (14-methyl-hexadecanoyl, anteiso-C17)  (cytoplasm)
   Genes: ERR171273.contigs.RAST.CDS.1023
   MetaNetX MNXR28690